Reactions with no subsystem in an organism or community that the file does not name (part 3 of 49)
Subsystem of Mergem of draft translated to metanetx (mergem v1.1.0) (natJimenez/eukaryo_methods), a genome-scale metabolic model of an organism or community that the file does not name. It holds 3555 reactions and 4298 genes.

200. Formation of 2-Linoleoylglycerophosphoethanolamine by Phospholipase A2 (PE2LINL)
   H2O + Phosphatidylethanolamine => R Total 2 Position + 2-Linoleoylglycerophosphoethanolamine + H+  (cytosol)
   Genes: gp___ONE____ZERO____ZERO____SEVEN____FIVE____ONE____FOUR____TWO____ONE__ or gp___ONE____ZERO____ZERO____SEVEN____SIX____ONE____FOUR____EIGHT____NINE__ or gp___ONE____ZERO____ZERO____SEVEN____FIVE____ZERO____NINE____TWO____SEVEN__ or gp___ONE____ZERO____ZERO____SEVEN____SIX____SEVEN____THREE____TWO____FOUR__ or gp___ONE____ZERO____ZERO____SEVEN____FIVE____FOUR____FOUR____TWO____SIX__ or gp___ONE____ZERO____ZERO____SEVEN____FIVE____FIVE____ZERO____ZERO____FIVE__ or gp___ONE____ZERO____ZERO____SEVEN____SEVEN____ONE____SEVEN____FIVE____SIX__ or gp___ONE____ZERO____ZERO____SEVEN____SEVEN____ZERO____EIGHT____NINE____FOUR__ or gp___ONE____ZERO____ZERO____SEVEN____FIVE____SIX____THREE____THREE____SIX__ or gp___ONE____ZERO____ZERO____SEVEN____SIX____ONE____ONE____SEVEN____ZERO__

201. Formation of 1-Arachidonoyl-Sn-Glycero-3-Phosphoethanolamine by Phospholipase A2 (PEAR)
   H2O + Phosphatidylethanolamine => R Total 2 Position + 1-Arachidonoyl-Sn-Glycero-3-Phosphoethanolamine + H+  (cytosol)
   Genes: gp___ONE____ZERO____ZERO____SEVEN____FIVE____ONE____FOUR____TWO____ONE__ or gp___ONE____ZERO____ZERO____SEVEN____SIX____ONE____FOUR____EIGHT____NINE__ or gp___ONE____ZERO____ZERO____SEVEN____FIVE____ZERO____NINE____TWO____SEVEN__ or gp___ONE____ZERO____ZERO____SEVEN____SIX____SEVEN____THREE____TWO____FOUR__ or gp___ONE____ZERO____ZERO____SEVEN____FIVE____FOUR____FOUR____TWO____SIX__ or gp___ONE____ZERO____ZERO____SEVEN____FIVE____FIVE____ZERO____ZERO____FIVE__ or gp___ONE____ZERO____ZERO____SEVEN____SEVEN____ONE____SEVEN____FIVE____SIX__ or gp___ONE____ZERO____ZERO____SEVEN____SEVEN____ZERO____EIGHT____NINE____FOUR__ or gp___ONE____ZERO____ZERO____SEVEN____FIVE____SIX____THREE____THREE____SIX__ or gp___ONE____ZERO____ZERO____SEVEN____SIX____ONE____ONE____SEVEN____ZERO__

202. Formation of 1-Didecanoylglycerophosphoethanolamine (C12:0 Pe) by Phospholipase A2 (PEDH12)
   H2O + Phosphatidylethanolamine => R Total 2 Position + 1-Didecanoylglycerophosphoethanolamine (C12:0 Pe) + H+  (cytosol)
   Genes: gp___ONE____ZERO____ZERO____SEVEN____FIVE____ONE____FOUR____TWO____ONE__ or gp___ONE____ZERO____ZERO____SEVEN____SIX____ONE____FOUR____EIGHT____NINE__ or gp___ONE____ZERO____ZERO____SEVEN____FIVE____ZERO____NINE____TWO____SEVEN__ or gp___ONE____ZERO____ZERO____SEVEN____SIX____SEVEN____THREE____TWO____FOUR__ or gp___ONE____ZERO____ZERO____SEVEN____FIVE____FOUR____FOUR____TWO____SIX__ or gp___ONE____ZERO____ZERO____SEVEN____FIVE____FIVE____ZERO____ZERO____FIVE__ or gp___ONE____ZERO____ZERO____SEVEN____SEVEN____ONE____SEVEN____FIVE____SIX__ or gp___ONE____ZERO____ZERO____SEVEN____SEVEN____ZERO____EIGHT____NINE____FOUR__

203. Formation of 1-Tridecanoylglycerophosphoethanolamine (C13:0 Pe) by Phospholipase A2 (PEDH13)
   H2O + Phosphatidylethanolamine => R Total 2 Position + 1-Tridecanoylglycerophosphoethanolamine (C13:0 Pe) + H+  (cytosol)
   Genes: gp___ONE____ZERO____ZERO____SEVEN____FIVE____ONE____FOUR____TWO____ONE__ or gp___ONE____ZERO____ZERO____SEVEN____SIX____ONE____FOUR____EIGHT____NINE__ or gp___ONE____ZERO____ZERO____SEVEN____FIVE____ZERO____NINE____TWO____SEVEN__ or gp___ONE____ZERO____ZERO____SEVEN____SIX____SEVEN____THREE____TWO____FOUR__ or gp___ONE____ZERO____ZERO____SEVEN____FIVE____FOUR____FOUR____TWO____SIX__ or gp___ONE____ZERO____ZERO____SEVEN____FIVE____FIVE____ZERO____ZERO____FIVE__ or gp___ONE____ZERO____ZERO____SEVEN____SEVEN____ONE____SEVEN____FIVE____SIX__ or gp___ONE____ZERO____ZERO____SEVEN____SEVEN____ZERO____EIGHT____NINE____FOUR__

204. Formation of 1-Myristoylglycerophosphoethanolamine (C14:0 Pe) by Phospholipase A2 (PEDH14)
   H2O + Phosphatidylethanolamine => R Total 2 Position + 1-Myristoylglycerophosphoethanolamine (C14:0 Pe) + H+  (cytosol)
   Genes: gp___ONE____ZERO____ZERO____SEVEN____FIVE____ONE____FOUR____TWO____ONE__ or gp___ONE____ZERO____ZERO____SEVEN____SIX____ONE____FOUR____EIGHT____NINE__ or gp___ONE____ZERO____ZERO____SEVEN____FIVE____ZERO____NINE____TWO____SEVEN__ or gp___ONE____ZERO____ZERO____SEVEN____SIX____SEVEN____THREE____TWO____FOUR__ or gp___ONE____ZERO____ZERO____SEVEN____FIVE____FOUR____FOUR____TWO____SIX__ or gp___ONE____ZERO____ZERO____SEVEN____FIVE____FIVE____ZERO____ZERO____FIVE__ or gp___ONE____ZERO____ZERO____SEVEN____SEVEN____ONE____SEVEN____FIVE____SIX__ or gp___ONE____ZERO____ZERO____SEVEN____SEVEN____ZERO____EIGHT____NINE____FOUR__

205. Formation of 1-Pentadecanoylglycerophosphoethanolamine (C15:0 Pe) by Phospholipase A2 (PEDH15)
   H2O + Phosphatidylethanolamine => R Total 2 Position + 1-Pentadecanoylglycerophosphoethanolamine (C15:0 Pe) + H+  (cytosol)
   Genes: gp___ONE____ZERO____ZERO____SEVEN____FIVE____ONE____FOUR____TWO____ONE__ or gp___ONE____ZERO____ZERO____SEVEN____SIX____ONE____FOUR____EIGHT____NINE__ or gp___ONE____ZERO____ZERO____SEVEN____FIVE____ZERO____NINE____TWO____SEVEN__ or gp___ONE____ZERO____ZERO____SEVEN____SIX____SEVEN____THREE____TWO____FOUR__ or gp___ONE____ZERO____ZERO____SEVEN____FIVE____FOUR____FOUR____TWO____SIX__ or gp___ONE____ZERO____ZERO____SEVEN____FIVE____FIVE____ZERO____ZERO____FIVE__ or gp___ONE____ZERO____ZERO____SEVEN____SEVEN____ONE____SEVEN____FIVE____SIX__ or gp___ONE____ZERO____ZERO____SEVEN____SEVEN____ZERO____EIGHT____NINE____FOUR__

206. Formation of 1-Hexadecenoylglycerophosphoethanolamine (C16:1 Pe, Delta 9) by Phospholipase A2 (PEDH161)
   H2O + Phosphatidylethanolamine => H+ + R Total 2 Position + 1-Hexadecenoylglycerophosphoethanolamine (C16:1 Pe, Delta 9)  (cytosol)
   Genes: gp___ONE____ZERO____ZERO____SEVEN____FIVE____ONE____FOUR____TWO____ONE__ or gp___ONE____ZERO____ZERO____SEVEN____SIX____ONE____FOUR____EIGHT____NINE__ or gp___ONE____ZERO____ZERO____SEVEN____FIVE____ZERO____NINE____TWO____SEVEN__ or gp___ONE____ZERO____ZERO____SEVEN____SIX____SEVEN____THREE____TWO____FOUR__ or gp___ONE____ZERO____ZERO____SEVEN____FIVE____FOUR____FOUR____TWO____SIX__ or gp___ONE____ZERO____ZERO____SEVEN____FIVE____FIVE____ZERO____ZERO____FIVE__ or gp___ONE____ZERO____ZERO____SEVEN____SEVEN____ONE____SEVEN____FIVE____SIX__ or gp___ONE____ZERO____ZERO____SEVEN____SEVEN____ZERO____EIGHT____NINE____FOUR__

207. Formation of 1-Heptadecanoylglycerophosphoethanolamine (C17:0 Pe) by Phospholipase A2 (PEDH17)
   H2O + Phosphatidylethanolamine => H+ + R Total 2 Position + 1-Heptadecanoylglycerophosphoethanolamine (C17:0 Pe)  (cytosol)
   Genes: gp___ONE____ZERO____ZERO____SEVEN____FIVE____ONE____FOUR____TWO____ONE__ or gp___ONE____ZERO____ZERO____SEVEN____SIX____ONE____FOUR____EIGHT____NINE__ or gp___ONE____ZERO____ZERO____SEVEN____FIVE____ZERO____NINE____TWO____SEVEN__ or gp___ONE____ZERO____ZERO____SEVEN____SIX____SEVEN____THREE____TWO____FOUR__ or gp___ONE____ZERO____ZERO____SEVEN____FIVE____FOUR____FOUR____TWO____SIX__ or gp___ONE____ZERO____ZERO____SEVEN____FIVE____FIVE____ZERO____ZERO____FIVE__ or gp___ONE____ZERO____ZERO____SEVEN____SEVEN____ONE____SEVEN____FIVE____SIX__ or gp___ONE____ZERO____ZERO____SEVEN____SEVEN____ZERO____EIGHT____NINE____FOUR__

208. Formation of 1-Dihomo-Linolenoylglycerophosphoethanolamine (20:3, Delta 8, 11, 14) by Phospholipase A2 (PEDH203)
   H2O + Phosphatidylethanolamine => H+ + R Total 2 Position + 1-Dihomo-Linolenoylglycerophosphoethanolamine (20:3, Delta 8, 11, 14)  (cytosol)
   Genes: gp___ONE____ZERO____ZERO____SEVEN____FIVE____ONE____FOUR____TWO____ONE__ or gp___ONE____ZERO____ZERO____SEVEN____SIX____ONE____FOUR____EIGHT____NINE__ or gp___ONE____ZERO____ZERO____SEVEN____FIVE____ZERO____NINE____TWO____SEVEN__ or gp___ONE____ZERO____ZERO____SEVEN____SIX____SEVEN____THREE____TWO____FOUR__ or gp___ONE____ZERO____ZERO____SEVEN____FIVE____FOUR____FOUR____TWO____SIX__ or gp___ONE____ZERO____ZERO____SEVEN____FIVE____FIVE____ZERO____ZERO____FIVE__ or gp___ONE____ZERO____ZERO____SEVEN____SEVEN____ONE____SEVEN____FIVE____SIX__ or gp___ONE____ZERO____ZERO____SEVEN____SEVEN____ZERO____EIGHT____NINE____FOUR__ or gp___ONE____ZERO____ZERO____SEVEN____FIVE____SIX____THREE____THREE____SIX__ or gp___ONE____ZERO____ZERO____SEVEN____SIX____ONE____ONE____SEVEN____ZERO__

209. Formation of 1-Linoleoylglycerophosphoethanolamine (Delta 9, 12) by Phospholipase A2 (PELINL)
   H2O + Phosphatidylethanolamine => R Total 2 Position + 1-Linoleoylglycerophosphoethanolamine (Delta 9,12) + H+  (cytosol)
   Genes: gp___ONE____ZERO____ZERO____SEVEN____FIVE____ONE____FOUR____TWO____ONE__ or gp___ONE____ZERO____ZERO____SEVEN____SIX____ONE____FOUR____EIGHT____NINE__ or gp___ONE____ZERO____ZERO____SEVEN____FIVE____ZERO____NINE____TWO____SEVEN__ or gp___ONE____ZERO____ZERO____SEVEN____SIX____SEVEN____THREE____TWO____FOUR__ or gp___ONE____ZERO____ZERO____SEVEN____FIVE____FOUR____FOUR____TWO____SIX__ or gp___ONE____ZERO____ZERO____SEVEN____FIVE____FIVE____ZERO____ZERO____FIVE__ or gp___ONE____ZERO____ZERO____SEVEN____SEVEN____ONE____SEVEN____FIVE____SIX__ or gp___ONE____ZERO____ZERO____SEVEN____SEVEN____ZERO____EIGHT____NINE____FOUR__ or gp___ONE____ZERO____ZERO____SEVEN____FIVE____SIX____THREE____THREE____SIX__ or gp___ONE____ZERO____ZERO____SEVEN____SIX____ONE____ONE____SEVEN____ZERO__

210. Formation of 1-Oleoylglycerophosphoethanolamine (Delta 9) by Phospholipase A2 (PEOLE)
   H2O + Phosphatidylethanolamine => R Total 2 Position + 1-Oleoylglycerophosphoethanolamine (Delta 9) + H+  (cytosol)
   Genes: gp___ONE____ZERO____ZERO____SEVEN____FIVE____ONE____FOUR____TWO____ONE__ or gp___ONE____ZERO____ZERO____SEVEN____SIX____ONE____FOUR____EIGHT____NINE__ or gp___ONE____ZERO____ZERO____SEVEN____FIVE____ZERO____NINE____TWO____SEVEN__ or gp___ONE____ZERO____ZERO____SEVEN____SIX____SEVEN____THREE____TWO____FOUR__ or gp___ONE____ZERO____ZERO____SEVEN____FIVE____FOUR____FOUR____TWO____SIX__ or gp___ONE____ZERO____ZERO____SEVEN____FIVE____FIVE____ZERO____ZERO____FIVE__ or gp___ONE____ZERO____ZERO____SEVEN____SEVEN____ONE____SEVEN____FIVE____SIX__ or gp___ONE____ZERO____ZERO____SEVEN____SEVEN____ZERO____EIGHT____NINE____FOUR__ or gp___ONE____ZERO____ZERO____SEVEN____FIVE____SIX____THREE____THREE____SIX__ or gp___ONE____ZERO____ZERO____SEVEN____SIX____ONE____ONE____SEVEN____ZERO__

211. Formation of 1-Palmitoylglycerophosphoethanolamine by Phospholipase A2 (MNXR160516)
   H2O + Phosphatidylethanolamine => H+ + R Total 2 Position + 1-Palmitoylglycerophosphoethanolamine  (cytosol)
   Genes: gp___ONE____ZERO____ZERO____SEVEN____FIVE____ONE____FOUR____TWO____ONE__ or gp___ONE____ZERO____ZERO____SEVEN____SIX____ONE____FOUR____EIGHT____NINE__ or gp___ONE____ZERO____ZERO____SEVEN____FIVE____ZERO____NINE____TWO____SEVEN__ or gp___ONE____ZERO____ZERO____SEVEN____SIX____SEVEN____THREE____TWO____FOUR__ or gp___ONE____ZERO____ZERO____SEVEN____FIVE____FOUR____FOUR____TWO____SIX__ or gp___ONE____ZERO____ZERO____SEVEN____FIVE____FIVE____ZERO____ZERO____FIVE__ or gp___ONE____ZERO____ZERO____SEVEN____SEVEN____ONE____SEVEN____FIVE____SIX__ or gp___ONE____ZERO____ZERO____SEVEN____SEVEN____ZERO____EIGHT____NINE____FOUR__ or gp___ONE____ZERO____ZERO____SEVEN____SIX____ONE____TWO____TWO____SIX__ or gp___ONE____ZERO____ZERO____SEVEN____SIX____THREE____TWO____NINE____TWO__ or gp___ONE____ZERO____ZERO____SEVEN____FIVE____ONE____TWO____SIX____FIVE__ or gp___ONE____ZERO____ZERO____SEVEN____FIVE____TWO____FIVE____EIGHT____TWO__ or gp___ONE____ZERO____ZERO____SEVEN____SEVEN____FOUR____SIX____ZERO____SEVEN__ or gp___ONE____ZERO____ZERO____SIX____EIGHT____TWO____FIVE____THREE____FIVE__ or gp___ONE____ZERO____ZERO____SIX____EIGHT____NINE____FOUR____ZERO____FOUR__

212. Phosphatidylserine synthase homo sapiens (PSSA2)
   Phosphatidylethanolamine + L-Serine <=> Ethanolamine + Phosphatidylserine  (cytosol)
   Genes: gp___ONE____ZERO____ZERO____SIX____EIGHT____NINE____FOUR____FOUR____EIGHT__

213. Ethanolamine kinase (MNXR97969)
   ATP + Ethanolamine => ADP + Ethanolamine Phosphate + H+  (cytosol)
   Genes: gp___ONE____ZERO____ZERO____SEVEN____SIX____SEVEN____FOUR____THREE____SIX__ or gp___ONE____ZERO____ZERO____SEVEN____SIX____FIVE____SEVEN____NINE____FIVE__ or gp___ONE____ZERO____ZERO____SEVEN____SIX____SIX____EIGHT____ONE____ONE__ or gp___ONE____ZERO____ZERO____SEVEN____SEVEN____ZERO____SIX____NINE____FIVE__

214. Ethanolamine phosphate phosphatase (MNXR97976)
   Ethanolamine Phosphate + H2O => Ethanolamine + Orthophosphate  (cytosol)
   Genes: gp___ONE____ZERO____ZERO____SEVEN____SIX____ZERO____NINE____EIGHT____SEVEN__

215. Ethanolamine-phosphate phospho-lyase (deaminating) EC:4.2.3.2 (MNXR105311~)
   H2O + Ethanolamine Phosphate => Ammonium + Acetaldehyde + Orthophosphate  (cytosol)
   Genes: gp___ONE____ZERO____ZERO____SEVEN____FIVE____THREE____SIX____EIGHT____EIGHT__

216. Aldehyde dehydrogenase (acetaldehyde, NAD) (MNXR95749)
   Acetaldehyde + NAD+ + H2O => NADH + Acetate + 2 H+  (cytosol)
   Genes: gp___ONE____ZERO____ZERO____SEVEN____FIVE____SEVEN____THREE____SEVEN____ONE__ or gp___ONE____ZERO____ZERO____SEVEN____FIVE____SIX____FIVE____ZERO____NINE__ or gp___ONE____ZERO____ZERO____SEVEN____SEVEN____TWO____THREE____ZERO____FOUR__ or gp___ONE____ZERO____ZERO____SEVEN____FIVE____SEVEN____SIX____FIVE____EIGHT__ or gp___ONE____ZERO____ZERO____SEVEN____FIVE____SIX____FOUR____SEVEN____ZERO__ or gp___ONE____ZERO____ZERO____SEVEN____SIX____THREE____THREE____THREE____TWO__ or gp___ONE____ZERO____ZERO____SEVEN____FIVE____FIVE____FIVE____NINE____SIX__ or gp___ONE____ZERO____ZERO____SEVEN____SIX____EIGHT____SIX____FIVE____FOUR__ or gp___ONE____ZERO____ZERO____SEVEN____FIVE____EIGHT____NINE____FIVE____ONE__ or gp___ONE____ZERO____ZERO____SEVEN____SIX____EIGHT____TWO____TWO____SEVEN__ or gp___ONE____ZERO____ZERO____SEVEN____SIX____FIVE____FIVE____ONE____SIX__

217. Acetyl-CoA hydrolase (MNXR190549)
   Acetate + CoA + H+ => Acetyl Coenzyme A + H2O  (cytosol)
   Genes: gp___ONE____ZERO____ZERO____SEVEN____FIVE____TWO____SEVEN____SIX____EIGHT__

218. Acetyl-CoA C-acetyltransferase (MNXR190494~)
   2 Acetyl Coenzyme A <=> Acetoacetyl Coenzyme A + CoA  (cytosol)
   Genes: gp___ONE____ZERO____THREE____ONE____SIX____THREE____THREE____SEVEN____ONE__ or gp___ONE____ZERO____ZERO____SEVEN____SIX____ZERO____ZERO____ZERO____ZERO__

219. Acetyl-CoA carboxylase (MNXR95220)
   ATP + Acetyl Coenzyme A + Bicarbonate => Malonyl Coenzyme A + ADP + H+ + Orthophosphate  (cytosol)
   Genes: gp___ONE____ZERO____ZERO____SEVEN____SIX____TWO____NINE____ZERO____FOUR__ or (gp___ONE____ZERO____ZERO____SEVEN____FIVE____THREE____ONE____TWO____FOUR__ and gp___ONE____ZERO____ZERO____SEVEN____SIX____TWO____NINE____ZERO____FOUR__)

220. Fatty-acyl-CoA elongation (n-C18:3CoA) (MNXR99218)
   Gamma-Linolenoyl Coenzyme A + 5 H+ + Malonyl Coenzyme A + 4 NADPH + Oxygen => CO2 + CoA + Dihomo-Gamma-Linolenyl Coenzyme A + 3 H2O + 4 NADP+  (cytosol)
   Genes: gp___ONE____ZERO____ZERO____SEVEN____SEVEN____FOUR____EIGHT____FIVE____EIGHT__ or gp___ONE____ZERO____ZERO____SEVEN____SIX____THREE____FOUR____THREE____EIGHT__ or gp___ONE____ZERO____ZERO____SEVEN____FIVE____THREE____FIVE____FIVE____FIVE__ or gp___ONE____ZERO____ZERO____SEVEN____SIX____FOUR____TWO____SEVEN____EIGHT__

221. Fatty acyl-CoA desaturase (n-C20:3CoA -> n-C20:4CoA) (DESAT20)
   Dihomo-Gamma-Linolenyl Coenzyme A + NADH + H+ + Oxygen => Arachidonoyl Coenzyme A + 2 H2O + NAD+  (cytosol)
   Genes: gp___ONE____ZERO____ZERO____SEVEN____SEVEN____THREE____ZERO____NINE____FIVE__

222. Carnitine C20:4 transferase (MNXR96400)
   L-Carnitine + Arachidonoyl Coenzyme A <=> C20:4 Carnitine + CoA  (cytosol)
   Genes: gp___ONE____ZERO____ZERO____SEVEN____SIX____TWO____ONE____SIX____SIX__ or gp___ONE____ZERO____ZERO____SEVEN____SEVEN____ZERO____ZERO____THREE____FOUR__ or gp___ONE____ZERO____ZERO____SEVEN____SIX____SEVEN____ONE____THREE____EIGHT__

223. Fatty-acyl-CoA elongation (n-C20:4CoA) (MNXR99222)
   5 H+ + Arachidonoyl Coenzyme A + Malonyl Coenzyme A + 4 NADPH + Oxygen => CO2 + Adrenoyl Coenzyme A + CoA + 3 H2O + 4 NADP+  (cytosol)
   Genes: gp___ONE____ZERO____ZERO____SEVEN____SEVEN____FOUR____EIGHT____FIVE____EIGHT__ or gp___ONE____ZERO____ZERO____SEVEN____SIX____THREE____FOUR____THREE____EIGHT__ or gp___ONE____ZERO____ZERO____SEVEN____FIVE____THREE____FIVE____FIVE____FIVE__ or gp___ONE____ZERO____ZERO____SEVEN____SIX____FOUR____TWO____SEVEN____EIGHT__

224. Carnitine O-palmitoyltransferase (MNXR95486)
   Adrenoyl Coenzyme A + L-Carnitine <=> Ocosatetraenoylcarnitine + CoA  (cytosol)
   Genes: gp___ONE____ZERO____ZERO____SEVEN____SEVEN____ZERO____ZERO____THREE____FOUR__ or gp___ONE____ZERO____ZERO____SEVEN____SIX____SEVEN____ONE____THREE____EIGHT__ or gp___ONE____ZERO____ZERO____SEVEN____SIX____TWO____ONE____SIX____SIX__

225. RE3151 (MNXR103807)
   Malonyl Coenzyme A + Arachidonoyl Coenzyme A + H+ => 3-Oxo-Docosa-7,10,13,16-All-Cis-Tetraenoyl Coenzyme A + CO2 + CoA  (cytosol)
   Genes: gp___ONE____ZERO____ZERO____SEVEN____SEVEN____FOUR____EIGHT____FIVE____EIGHT__ or gp___ONE____ZERO____ZERO____SEVEN____SIX____THREE____FOUR____THREE____EIGHT__ or gp___ONE____ZERO____ZERO____SEVEN____FIVE____THREE____FIVE____FIVE____FIVE__ or gp___ONE____ZERO____ZERO____SEVEN____SIX____FOUR____TWO____SEVEN____EIGHT__

226. Carnitine O-palmitoyltransferase (MNXR97502)
   L-Carnitine + Dihomo-Gamma-Linolenyl Coenzyme A <=> CoA + 8Z,11Z,14Z-Eicosatrienoylcarnitine  (cytosol)
   Genes: gp___ONE____ZERO____ZERO____SEVEN____SEVEN____ZERO____ZERO____THREE____FOUR__ or gp___ONE____ZERO____ZERO____SEVEN____SIX____SEVEN____ONE____THREE____EIGHT__ or gp___ONE____ZERO____ZERO____SEVEN____SIX____TWO____ONE____SIX____SIX__

227. RE3165 (MNXR103816)
   H+ + Malonyl Coenzyme A + Dihomo-Gamma-Linolenyl Coenzyme A => 3-Oxo-Docosa-Cis,Cis,Cis-10,13,16-Trienoyl Coenzyme A + CO2 + CoA  (cytosol)
   Genes: gp___ONE____ZERO____ZERO____SEVEN____SEVEN____FOUR____EIGHT____FIVE____EIGHT__ or gp___ONE____ZERO____ZERO____SEVEN____SIX____THREE____FOUR____THREE____EIGHT__ or gp___ONE____ZERO____ZERO____SEVEN____FIVE____THREE____FIVE____FIVE____FIVE__ or gp___ONE____ZERO____ZERO____SEVEN____SIX____FOUR____TWO____SEVEN____EIGHT__

228. Fatty-acyl-CoA elongation (n-C20:4CoA) (MNXR99220)
   Malonyl Coenzyme A + 5 H+ + 4 NADPH + Oxygen + Stearidonoyl Coenzyme A => 3 H2O + (8Z,11Z,14Z,17Z)-Eicosatetraenoyl Coenzyme A + CO2 + CoA + 4 NADP+  (cytosol)
   Genes: gp___ONE____ZERO____ZERO____SEVEN____SEVEN____FOUR____EIGHT____FIVE____EIGHT__ or gp___ONE____ZERO____ZERO____SEVEN____SIX____THREE____FOUR____THREE____EIGHT__ or gp___ONE____ZERO____ZERO____SEVEN____FIVE____THREE____FIVE____FIVE____FIVE__ or gp___ONE____ZERO____ZERO____SEVEN____SIX____FOUR____TWO____SEVEN____EIGHT__

229. Carnitine O-palmitoyltransferase (MNXR97910)
   L-Carnitine + (8Z,11Z,14Z,17Z)-Eicosatetraenoyl Coenzyme A <=> CoA + 8Z,11Z,14Z,17Z-Eicosatetraenoylcarnitine  (cytosol)
   Genes: gp___ONE____ZERO____ZERO____SEVEN____SEVEN____ZERO____ZERO____THREE____FOUR__ or gp___ONE____ZERO____ZERO____SEVEN____SIX____SEVEN____ONE____THREE____EIGHT__ or gp___ONE____ZERO____ZERO____SEVEN____SIX____TWO____ONE____SIX____SIX__

230. RE3170 (MNXR103821)
   Malonyl Coenzyme A + (8Z,11Z,14Z,17Z)-Eicosatetraenoyl Coenzyme A + H+ => 3-Oxo-Docosa-10,13,16,19-All-Cis-Tetraenoyl Coenzyme A + CO2 + CoA  (cytosol)
   Genes: gp___ONE____ZERO____ZERO____SEVEN____SEVEN____FOUR____EIGHT____FIVE____EIGHT__ or gp___ONE____ZERO____ZERO____SEVEN____SIX____THREE____FOUR____THREE____EIGHT__ or gp___ONE____ZERO____ZERO____SEVEN____FIVE____THREE____FIVE____FIVE____FIVE__ or gp___ONE____ZERO____ZERO____SEVEN____SIX____FOUR____TWO____SEVEN____EIGHT__

231. Fatty-acyl-CoA elongation (n-C20:5CoA) (MNXR99224)
   Malonyl Coenzyme A + 5 H+ + 4 NADPH + Oxygen + Eicosa-5,8,11,14,17-All-Cis-Pentaenoyl Coenzyme A => Docosa-7,10,13,16,19-All-Cis-Pentaenoyl Coenzyme A + CO2 + CoA + 3 H2O + 4 NADP+  (cytosol)
   Genes: gp___ONE____ZERO____ZERO____SEVEN____SEVEN____FOUR____EIGHT____FIVE____EIGHT__ or gp___ONE____ZERO____ZERO____SEVEN____SIX____THREE____FOUR____THREE____EIGHT__ or gp___ONE____ZERO____ZERO____SEVEN____FIVE____THREE____FIVE____FIVE____FIVE__ or gp___ONE____ZERO____ZERO____SEVEN____SIX____FOUR____TWO____SEVEN____EIGHT__

232. Carnitine O-palmitoyltransferase (MNXR96771)
   Docosa-7,10,13,16,19-All-Cis-Pentaenoyl Coenzyme A + L-Carnitine <=> 7Z,10Z,13Z,16Z,19Z-Docosapentaenoylcarnitine + CoA  (cytosol)
   Genes: gp___ONE____ZERO____ZERO____SEVEN____SEVEN____ZERO____ZERO____THREE____FOUR__ or gp___ONE____ZERO____ZERO____SEVEN____SIX____SEVEN____ONE____THREE____EIGHT__ or gp___ONE____ZERO____ZERO____SEVEN____SIX____TWO____ONE____SIX____SIX__

233. Malonylcoa->Malonylcarnitine (MNXR157400)
   L-Carnitine + Malonyl Coenzyme A <=> Malonyl Carnitine + CoA  (cytosol)
   Genes: gp___ONE____ZERO____ZERO____SEVEN____SIX____TWO____ONE____SIX____SIX__ or gp___ONE____ZERO____ZERO____SEVEN____SEVEN____ZERO____ZERO____THREE____FOUR__ or gp___ONE____ZERO____ZERO____SEVEN____SIX____SEVEN____ONE____THREE____EIGHT__

234. Fatty acyl CoA synthase  n C100CoA (MNXR191047)
   3 H+ + Malonyl Coenzyme A + 2 NADPH + Octanoyl Coenzyme A (N-C8:0 Coenzyme A) => CoA + CO2 + Decanoyl Coenzyme A (N-C10:0 Coenzyme A) + H2O + 2 NADP+  (cytosol)
   Genes: gp___ONE____ZERO____ZERO____SIX____EIGHT____NINE____TWO____ZERO____SEVEN__ or (gp___ONE____ZERO____ZERO____SEVEN____SIX____FOUR____TWO____SEVEN____EIGHT__ and gp___ONE____ZERO____ZERO____SEVEN____FIVE____THREE____FIVE____FIVE____FIVE__ and gp___ONE____ZERO____ZERO____SIX____EIGHT____NINE____TWO____ZERO____SEVEN__ and gp___ONE____ZERO____ZERO____SEVEN____SIX____THREE____FOUR____THREE____EIGHT__)

235. Production of Decanoylcarnitine (MNXR189490)
   L-Carnitine + Decanoyl Coenzyme A (N-C10:0 Coenzyme A) <=> CoA + Decanoyl Carnitine  (cytosol)
   Genes: gp___ONE____ZERO____ZERO____SEVEN____SIX____TWO____ONE____SIX____SIX__ or gp___ONE____ZERO____ZERO____SEVEN____SEVEN____ZERO____ZERO____THREE____FOUR__ or gp___ONE____ZERO____ZERO____SEVEN____SIX____SEVEN____ONE____THREE____EIGHT__

236. Fatty acyl CoA synthase  n C120CoA (MNXR99389)
   Decanoyl Coenzyme A (N-C10:0 Coenzyme A) + Malonyl Coenzyme A + 3 H+ + 2 NADPH => CO2 + CoA + Lauroyl Coenzyme A + H2O + 2 NADP+  (cytosol)
   Genes: gp___ONE____ZERO____ZERO____SIX____EIGHT____NINE____TWO____ZERO____SEVEN__ or (gp___ONE____ZERO____ZERO____SEVEN____SIX____FOUR____TWO____SEVEN____EIGHT__ and gp___ONE____ZERO____ZERO____SEVEN____FIVE____THREE____FIVE____FIVE____FIVE__ and gp___ONE____ZERO____ZERO____SIX____EIGHT____NINE____TWO____ZERO____SEVEN__ and gp___ONE____ZERO____ZERO____SEVEN____SIX____THREE____FOUR____THREE____EIGHT__)

237. Production of Dodecanoylcarnitine (MNXR190348)
   L-Carnitine + Lauroyl Coenzyme A <=> CoA + Lauroyl Carnitine  (cytosol)
   Genes: gp___ONE____ZERO____ZERO____SEVEN____SIX____TWO____ONE____SIX____SIX__ or gp___ONE____ZERO____ZERO____SEVEN____SEVEN____ZERO____ZERO____THREE____FOUR__ or gp___ONE____ZERO____ZERO____SEVEN____SIX____SEVEN____ONE____THREE____EIGHT__

238. Fatty-acid-CoA thioesterase (dodecanoate) (MNXR99128)
   H2O + Lauroyl Coenzyme A => CoA + Dodecanoic Acid + H+  (cytosol)
   Genes: gp___ONE____ZERO____ZERO____SEVEN____FIVE____FIVE____ONE____FIVE____FOUR__ or (gp___ONE____ZERO____ZERO____SEVEN____SEVEN____THREE____FOUR____THREE____THREE__ and gp___ONE____ZERO____ZERO____SEVEN____SEVEN____TWO____EIGHT____FIVE____NINE__) or gp___ONE____ZERO____ZERO____SEVEN____FIVE____SIX____TWO____FIVE____TWO__ or gp___ONE____ZERO____ZERO____SEVEN____SEVEN____THREE____FOUR____THREE____THREE__ or gp___ONE____ZERO____SEVEN____NINE____SEVEN____SEVEN____SEVEN____FOUR____THREE__

239. Fatty acid omega-hydroxylase (MNXR99226)
   H+ + Dodecanoic Acid + NADPH + Oxygen => H2O + NADP+ + Omega Hydroxy Dodecanoate (N-C12:0)  (cytosol)
   Genes: gp___ONE____ZERO____ZERO____SEVEN____SIX____EIGHT____SEVEN____EIGHT____THREE__ or gp___ONE____ZERO____ZERO____SEVEN____SIX____SEVEN____SIX____THREE____SIX__

240. Fatty acyl CoA synthase  n C140CoA (MNXR191055)
   Lauroyl Coenzyme A + Malonyl Coenzyme A + 3 H+ + 2 NADPH => 2 NADP+ + CO2 + CoA + H2O + Myristoyl Coenzyme A  (cytosol)
   Genes: gp___ONE____ZERO____ZERO____SIX____EIGHT____NINE____TWO____ZERO____SEVEN__ or (gp___ONE____ZERO____ZERO____SEVEN____SIX____FOUR____TWO____SEVEN____EIGHT__ and gp___ONE____ZERO____ZERO____SEVEN____FIVE____THREE____FIVE____FIVE____FIVE__ and gp___ONE____ZERO____ZERO____SIX____EIGHT____NINE____TWO____ZERO____SEVEN__ and gp___ONE____ZERO____ZERO____SEVEN____SIX____THREE____FOUR____THREE____EIGHT__)

241. Desaturation of Myristic Acid to 9-Tetradecenoic Acid (MNXR97237)
   NADH + H+ + Oxygen + Myristoyl Coenzyme A => 2 H2O + NAD+ + Tetradecenoyl Coenzyme A (N-C14:1)  (cytosol)
   Genes: gp___ONE____ZERO____ZERO____SEVEN____FIVE____SEVEN____FOUR____SIX____FOUR__

242. Fatty-acid-CoA thioesterase (tetradecanoate) (MNXR190984)
   H2O + Myristoyl Coenzyme A => Tetradecanoic Acid + CoA + H+  (cytosol)
   Genes: gp___ONE____ZERO____ZERO____SEVEN____FIVE____FIVE____ONE____FIVE____FOUR__ or (gp___ONE____ZERO____ZERO____SEVEN____SEVEN____THREE____FOUR____THREE____THREE__ and gp___ONE____ZERO____ZERO____SEVEN____SEVEN____TWO____EIGHT____FIVE____NINE__) or gp___ONE____ZERO____ZERO____SEVEN____FIVE____SIX____TWO____FIVE____TWO__ or gp___ONE____ZERO____ZERO____SEVEN____SEVEN____THREE____FOUR____THREE____THREE__ or gp___ONE____ZERO____SEVEN____NINE____SEVEN____SEVEN____SEVEN____FOUR____THREE__

243. Fatty acid  CoA ligase  tetradecanoate (MNXR191004)
   ATP + CoA + Tetradecanoic Acid => AMP + Diphosphate + Myristoyl Coenzyme A  (cytosol)
   Genes: gp___ONE____ZERO____ZERO____SEVEN____FIVE____TWO____FIVE____EIGHT____THREE__

244. Fatty acyl CoA synthase  n C160CoA (MNXR99399)
   3 H+ + Malonyl Coenzyme A + 2 NADPH + Myristoyl Coenzyme A => CoA + CO2 + H2O + 2 NADP+ + Palmitoyl Coenzyme A (N-C16:0 Coenzyme A)  (cytosol)
   Genes: gp___ONE____ZERO____ZERO____SIX____EIGHT____NINE____TWO____ZERO____SEVEN__ or (gp___ONE____ZERO____ZERO____SEVEN____SIX____FOUR____TWO____SEVEN____EIGHT__ and gp___ONE____ZERO____ZERO____SEVEN____FIVE____THREE____FIVE____FIVE____FIVE__ and gp___ONE____ZERO____ZERO____SIX____EIGHT____NINE____TWO____ZERO____SEVEN__ and gp___ONE____ZERO____ZERO____SEVEN____SIX____THREE____FOUR____THREE____EIGHT__)

245. Carnitine O-palmitoyltransferase (MNXR190744)
   Palmitoyl Coenzyme A (N-C16:0 Coenzyme A) + L-Carnitine <=> CoA + L-Palmitoylcarnitine  (cytosol)
   Genes: gp___ONE____ZERO____ZERO____SEVEN____SIX____SEVEN____ONE____THREE____EIGHT__ or gp___ONE____ZERO____ZERO____SEVEN____SEVEN____ZERO____ZERO____THREE____FOUR__ or gp___ONE____ZERO____ZERO____SEVEN____SIX____TWO____ONE____SIX____SIX__

246. Palmitoyl-CoA desaturase (n-C16:0CoA -> n-C16:1CoA) (MNXR190898)
   NADH + H+ + Oxygen + Palmitoyl Coenzyme A (N-C16:0 Coenzyme A) => 2 H2O + Palmitoleyl Coenzyme A + NAD+  (cytosol)
   Genes: gp___ONE____ZERO____ZERO____SEVEN____FIVE____ZERO____FIVE____NINE____THREE__

247. Carnitine O-palmitoyltransferase (MNXR96387)
   L-Carnitine + Palmitoleyl Coenzyme A <=> CoA + Palmitoleoyl-Carnitine  (cytosol)
   Genes: gp___ONE____ZERO____ZERO____SEVEN____SEVEN____ZERO____ZERO____THREE____FOUR__ or gp___ONE____ZERO____ZERO____SEVEN____SIX____SEVEN____ONE____THREE____EIGHT__ or gp___ONE____ZERO____ZERO____SEVEN____SIX____TWO____ONE____SIX____SIX__

248. Fatty-acid-CoA thioesterase (hexadecenoate) (MNXR151192)
   H2O + Palmitoleyl Coenzyme A => H+ + CoA + Hexadecenoate (N-C16:1)  (cytosol)
   Genes: gp___ONE____ZERO____ZERO____SEVEN____FIVE____FIVE____ONE____FIVE____FOUR__ or (gp___ONE____ZERO____ZERO____SEVEN____SEVEN____THREE____FOUR____THREE____THREE__ and gp___ONE____ZERO____ZERO____SEVEN____SEVEN____TWO____EIGHT____FIVE____NINE__) or gp___ONE____ZERO____ZERO____SEVEN____FIVE____SIX____TWO____FIVE____TWO__ or gp___ONE____ZERO____ZERO____SEVEN____SEVEN____THREE____FOUR____THREE____THREE__ or gp___ONE____ZERO____SEVEN____NINE____SEVEN____SEVEN____SEVEN____FOUR____THREE__

249. Fatty acid  CoA ligase  hexadecenoate (MNXR99156)
   ATP + CoA + Hexadecenoate (N-C16:1) => AMP + Palmitoleyl Coenzyme A + Diphosphate  (cytosol)
   Genes: gp___ONE____ZERO____ZERO____SEVEN____FIVE____ONE____FOUR____NINE____TWO__ or gp___ONE____ZERO____ZERO____SEVEN____SEVEN____THREE____ONE____TWO____SIX__

250. RE3241 (MNXR103846)
   Palmitoleyl Coenzyme A + H+ + Malonyl Coenzyme A => CO2 + 3-Oxo-Cis-9-Octadecenoyl Coenzyme A + CoA  (cytosol)
   Genes: gp___ONE____ZERO____ZERO____SEVEN____SEVEN____FOUR____EIGHT____FIVE____EIGHT__ or gp___ONE____ZERO____ZERO____SEVEN____SIX____THREE____FOUR____THREE____EIGHT__ or gp___ONE____ZERO____ZERO____SEVEN____FIVE____THREE____FIVE____FIVE____FIVE__ or gp___ONE____ZERO____ZERO____SEVEN____SIX____FOUR____TWO____SEVEN____EIGHT__

251. EC:6.2.1.3 (MNXR105452~)
   CoA + ATP + Hexadecenoate (N-C16:1) => AMP + Trans-Hexadec-2-Enoyl Coenzyme A + Diphosphate  (cytosol)
   Genes: gp___ONE____ZERO____ZERO____SEVEN____SIX____ZERO____FOUR____NINE____SIX__ or gp___ONE____ZERO____ZERO____SEVEN____FIVE____TWO____FIVE____EIGHT____THREE__ or gp___ONE____ZERO____ZERO____SEVEN____SEVEN____THREE____ONE____TWO____SIX__ or gp___ONE____ZERO____ZERO____SEVEN____FIVE____FOUR____ONE____NINE____ZERO__ or gp___ONE____ZERO____ZERO____SEVEN____FIVE____ONE____FOUR____NINE____TWO__ or gp___ONE____ZERO____ZERO____SEVEN____SIX____TWO____EIGHT____NINE____FOUR__ or gp___ONE____ZERO____ZERO____SEVEN____SEVEN____THREE____TWO____SIX____FOUR__

252. Carnitine O-palmitoyltransferase (MNXR96388)
   L-Carnitine + Trans-Hexadec-2-Enoyl Coenzyme A <=> CoA + Trans-Hexadec-2-Enoyl Carnitine  (cytosol)
   Genes: gp___ONE____ZERO____ZERO____SEVEN____SIX____SEVEN____ONE____THREE____EIGHT__ or gp___ONE____ZERO____ZERO____SEVEN____SEVEN____ZERO____ZERO____THREE____FOUR__ or gp___ONE____ZERO____ZERO____SEVEN____SIX____TWO____ONE____SIX____SIX__

253. Fatty acyl CoA synthase  n C180CoA (MNXR191063)
   Malonyl Coenzyme A + 3 H+ + 2 NADPH + Palmitoyl Coenzyme A (N-C16:0 Coenzyme A) => CO2 + CoA + H2O + 2 NADP+ + Stearoyl Coenzyme A (N-C18:0 Coenzyme A)  (cytosol)
   Genes: gp___ONE____ZERO____ZERO____SIX____EIGHT____NINE____TWO____ZERO____SEVEN__ or (gp___ONE____ZERO____ZERO____SEVEN____SIX____FOUR____TWO____SEVEN____EIGHT__ and gp___ONE____ZERO____ZERO____SEVEN____FIVE____THREE____FIVE____FIVE____FIVE__ and gp___ONE____ZERO____ZERO____SIX____EIGHT____NINE____TWO____ZERO____SEVEN__ and gp___ONE____ZERO____ZERO____SEVEN____SIX____THREE____FOUR____THREE____EIGHT__)

254. Carnitine O-stearoyl transferase (MNXR190746)
   L-Carnitine + Stearoyl Coenzyme A (N-C18:0 Coenzyme A) <=> CoA + O-Octadecanoyl-R-Carnitine  (cytosol)
   Genes: gp___ONE____ZERO____ZERO____SEVEN____SEVEN____ZERO____ZERO____THREE____FOUR__ or gp___ONE____ZERO____ZERO____SEVEN____SIX____SEVEN____ONE____THREE____EIGHT__ or gp___ONE____ZERO____ZERO____SEVEN____SIX____TWO____ONE____SIX____SIX__

255. Fatty-acid-CoA thioesterase (octadecanoate) (MNXR190988)
   H2O + Stearoyl Coenzyme A (N-C18:0 Coenzyme A) <=> Octadecanoate (N-C18:0) + CoA + H+  (cytosol)
   Genes: gp___ONE____ZERO____SEVEN____NINE____SEVEN____SEVEN____SEVEN____FOUR____THREE__ or gp___ONE____ZERO____ZERO____SEVEN____FIVE____SIX____TWO____FIVE____TWO__

256. Fatty acid  CoA ligase  octadecanoate (MNXR99164)
   ATP + CoA + Octadecanoate (N-C18:0) => AMP + Diphosphate + Stearoyl Coenzyme A (N-C18:0 Coenzyme A)  (cytosol)
   Genes: gp___ONE____ZERO____ZERO____SEVEN____FIVE____TWO____FIVE____EIGHT____THREE__ or gp___ONE____ZERO____ZERO____SEVEN____SEVEN____THREE____TWO____SIX____FOUR__ or gp___ONE____ZERO____ZERO____SEVEN____FIVE____ONE____FOUR____NINE____TWO__

257. RE0565 (MNXR103450)
   Stearoyl Coenzyme A (N-C18:0 Coenzyme A) + Malonyl Coenzyme A + H+ => CO2 + CoA + 3-Oxoeicosanoyl Coenzyme A  (cytosol)
   Genes: gp___ONE____ZERO____ZERO____SEVEN____SEVEN____FOUR____EIGHT____FIVE____EIGHT__ or gp___ONE____ZERO____ZERO____SEVEN____SIX____THREE____FOUR____THREE____EIGHT__ or gp___ONE____ZERO____ZERO____SEVEN____FIVE____THREE____FIVE____FIVE____FIVE__ or gp___ONE____ZERO____ZERO____SEVEN____SIX____FOUR____TWO____SEVEN____EIGHT__

258. Steroyl Coenzyme A, Hydrogen-Donor:Oxygen Oxidoreductase Polyunsaturated Fatty Acid Biosynthesis (MNXR163344)
   2 H+ + 2 Ferrocytochrome B5 + Oxygen + Stearoyl Coenzyme A (N-C18:0 Coenzyme A) => 2 H2O + 2 Ferricytochrome B5 + Octadecenoyl Coenzyme A (N-C18:1 Coenzyme A)  (cytosol)
   Genes: gp___ONE____ZERO____ZERO____SEVEN____FIVE____ZERO____FIVE____NINE____THREE__

259. NADH:Ferricytochrome-B5 Oxidoreductase (MNXR163338)
   2 Ferricytochrome B5 + NADH => 2 Ferrocytochrome B5 + H+ + NAD+  (cytosol)
   Genes: gp___ONE____ZERO____ZERO____SEVEN____SEVEN____THREE____FIVE____THREE____ONE__ or gp___ONE____ZERO____ZERO____SEVEN____FIVE____TWO____TWO____ONE____ONE__ or gp___ONE____ZERO____ZERO____SEVEN____SIX____FIVE____ZERO____NINE____THREE__

260. Steroyl Coenzyme A, Hydrogen-Donor:Oxygen Oxidoreductase Polyunsaturated Fatty Acid Biosynthesis (MNXR163343)
   2 Ferrocytochrome B5 + 2 H+ + Oxygen + Palmitoyl Coenzyme A (N-C16:0 Coenzyme A) => 2 Ferricytochrome B5 + 2 H2O + Palmitoleyl Coenzyme A  (cytosol)
   Genes: gp___ONE____ZERO____ZERO____SEVEN____FIVE____ZERO____FIVE____NINE____THREE__

261. Carnitine octadecenoyl transferase (MNXR96396)
   L-Carnitine + Octadecenoyl Coenzyme A (N-C18:1 Coenzyme A) <=> CoA + L-Oleoylcarnitine  (cytosol)
   Genes: gp___ONE____ZERO____ZERO____SEVEN____SIX____SEVEN____ONE____THREE____EIGHT__ or gp___ONE____ZERO____ZERO____SEVEN____SEVEN____ZERO____ZERO____THREE____FOUR__ or gp___ONE____ZERO____ZERO____SEVEN____SIX____TWO____ONE____SIX____SIX__

262. RE3224 (MNXR103830)
   Malonyl Coenzyme A + H+ + Octadecenoyl Coenzyme A (N-C18:1 Coenzyme A) => 3-Oxo-11-Cis-Eicosenoyl Coenzyme A + CoA + CO2  (cytosol)
   Genes: gp___ONE____ZERO____ZERO____SEVEN____SEVEN____FOUR____EIGHT____FIVE____EIGHT__ or gp___ONE____ZERO____ZERO____SEVEN____SIX____THREE____FOUR____THREE____EIGHT__ or gp___ONE____ZERO____ZERO____SEVEN____FIVE____THREE____FIVE____FIVE____FIVE__ or gp___ONE____ZERO____ZERO____SEVEN____SIX____FOUR____TWO____SEVEN____EIGHT__

263. Glucosaminylphosphatidyl inositol acetyltransferase (MNXR100415)
   D-Glucosaminylphosphatidylinositol + Palmitoyl Coenzyme A (N-C16:0 Coenzyme A) => CoA + Glucosaminyl-Acylphosphatidylinositol  (cytosol)
   Genes: gp___ONE____ZERO____ZERO____SEVEN____FIVE____NINE____FIVE____ONE____ONE__

264. Serine C palmitoyltransferase (MNXR188842~)
   Palmitoyl Coenzyme A (N-C16:0 Coenzyme A) + H+ + L-Serine => (2S)-1-Hydroxy-3-Oxooctadecan-2-Aminium + CO2 + CoA  (cytosol)
   Genes: gp___ONE____ZERO____ZERO____SIX____EIGHT____NINE____THREE____TWO____SIX__ or gp___ONE____ZERO____ZERO____SEVEN____SEVEN____ZERO____TWO____SIX____THREE__ or gp___ONE____ZERO____ZERO____SIX____EIGHT____NINE____FOUR____ONE____FIVE__

265. 3 Dehydrosphinganine reductase (MNXR94866~)
   H+ + (2S)-1-Hydroxy-3-Oxooctadecan-2-Aminium + NADPH => NADP+ + Sphinganine  (cytosol)
   Genes: gp___ONE____ZERO____ZERO____SEVEN____SEVEN____FOUR____FIVE____SEVEN____EIGHT__

266. Sphingolipid long chain base kinase  sphinganine (MNXR188848)
   ATP + Sphinganine => (2S,3R)-2-Azaniumyl-3-Hydroxyoctadecyl Phosphate + ADP + H+  (cytosol)
   Genes: gp___ONE____ZERO____ZERO____SEVEN____SEVEN____FOUR____SEVEN____NINE____ZERO__ or gp___ONE____ZERO____ZERO____SEVEN____SIX____TWO____ZERO____FIVE____THREE__

267. Sphinganine 1-phosphate phosphatase (MNXR104280)
   H2O + (2S,3R)-2-Azaniumyl-3-Hydroxyoctadecyl Phosphate => Orthophosphate + Sphinganine  (cytosol)
   Genes: gp___ONE____ZERO____ZERO____SEVEN____SEVEN____ONE____ONE____ZERO____SIX__ or gp___ONE____ZERO____ZERO____SEVEN____SIX____SIX____EIGHT____SEVEN____ONE__ or gp___ONE____ZERO____ZERO____SEVEN____SEVEN____FOUR____TWO____NINE____FIVE__ or gp___ONE____ZERO____ZERO____SEVEN____SEVEN____FOUR____FIVE____TWO____SEVEN__ or gp___ONE____ZERO____ZERO____SEVEN____SIX____ZERO____EIGHT____TWO____TWO__

268. Sphinganine phosphate lyase (MNXR188844~)
   (2S,3R)-2-Azaniumyl-3-Hydroxyoctadecyl Phosphate => Ethanolamine Phosphate + Hexadecanal  (cytosol)
   Genes: gp___ONE____ZERO____ZERO____SEVEN____SIX____ONE____FOUR____FOUR____ONE__

269. Carnitine O-palmitoyltransferase (MNXR189492~)
   L-Carnitine + Myristoyl Coenzyme A <=> CoA + Tetradecenoylcarnitine(5)  (cytosol)
   Genes: gp___ONE____ZERO____ZERO____SEVEN____SIX____TWO____ONE____SIX____SIX__ or gp___ONE____ZERO____ZERO____SEVEN____SEVEN____ZERO____ZERO____THREE____FOUR__ or gp___ONE____ZERO____ZERO____SEVEN____SIX____SEVEN____ONE____THREE____EIGHT__

270. Fatty acid omega-hydroxylase (MNXR99232)
   NADPH + H+ + Oxygen + Tetradecanoic Acid => H2O + NADP+ + Omega Hydroxy Tetradecanoate (N-C14:0)  (cytosol)
   Genes: gp___ONE____ZERO____ZERO____SEVEN____SIX____EIGHT____SEVEN____EIGHT____THREE__ or gp___ONE____ZERO____ZERO____SEVEN____SIX____SEVEN____SIX____THREE____SIX__

271. Fatty acyl CoA synthase  n C80CoA   lumped reaction (FAS80COA)
   Acetyl Coenzyme A + 3 Malonyl Coenzyme A + 9 H+ + 6 NADPH => 3 CoA + 3 CO2 + 3 H2O + 6 NADP+ + Octanoyl Coenzyme A (N-C8:0 Coenzyme A)  (cytosol)
   Genes: gp___ONE____ZERO____ZERO____SIX____EIGHT____NINE____TWO____ZERO____SEVEN__

272. Production of octanoylcarnitine (MNXR96425)
   L-Carnitine + Octanoyl Coenzyme A (N-C8:0 Coenzyme A) <=> CoA + Octanoyl Carnitine  (cytosol)
   Genes: gp___ONE____ZERO____ZERO____SEVEN____SIX____TWO____ONE____SIX____SIX__ or gp___ONE____ZERO____ZERO____SEVEN____SEVEN____ZERO____ZERO____THREE____FOUR__ or gp___ONE____ZERO____ZERO____SEVEN____SIX____SEVEN____ONE____THREE____EIGHT__

273. B-ketoacyl synthetase (palmitate, n-C16:0) (MNXR189688)
   20 H+ + Acetyl Coenzyme A + 7 Malonyl Coenzyme A + 14 NADPH => 8 CoA + 7 CO2 + 6 H2O + Hexadecanoate (N-C16:0) + 14 NADP+  (cytosol)
   Genes: gp___ONE____ZERO____ZERO____SIX____EIGHT____NINE____TWO____ZERO____SEVEN__ or (gp___ONE____ZERO____ZERO____SEVEN____SIX____FOUR____TWO____SEVEN____EIGHT__ and gp___ONE____ZERO____ZERO____SEVEN____FIVE____THREE____FIVE____FIVE____FIVE__ and gp___ONE____ZERO____ZERO____SIX____EIGHT____NINE____TWO____ZERO____SEVEN__ and gp___ONE____ZERO____ZERO____SEVEN____SIX____THREE____FOUR____THREE____EIGHT__)